C_symbiosum (DriesClose/Validation-PaRMMoSaHN): phosphatidylcholine biosynthesis I
Organism: an organism or community that the file does not name
7 reactions and 1 gene.

1. ATP:choline phosphotransferase (rxn00751_c0), EC 2.7.1.32
   ATP + Choline -> H+ + ADP + Phosphocholine  (cytosol)
   Genes: NOEMGP_08630

2. CTP:choline-phosphate cytidylyltransferase (rxn01380_c0), EC 2.7.7.15
   CTP + Phosphocholine <-> PPi + CDPcholine  (cytosol)
   Genes: NOEMGP_08630

3. CDP-choline:1,2-diacyl-sn-glycerol cholinephosphotransferase (rxn05971_c0), EC 2.7.8.2, 2.7.8.16
   CDPcholine + 1,2-Diacyl-sn-glycerol -> H+ + CMP + Lecithin  (cytosol)

4. CDP-choline:1-alkyl-2-acetylglycerol cholinephosphotransferase (rxn06652_c0), EC 2.7.8.2, 2.7.8.16
   CDPcholine + 1-Alkyl-2-acetyl-sn-glycerol <-> H+ + CMP + 2-Acetyl-1-alkyl-sn-glycero-3-phosphocholine  (cytosol)

5. rxn07266 (rxn07266_c0), EC 2.7.8.2, 2.7.8.16
   CDPcholine + 1-Alkyl-2-acylglycerol <-> H+ + CMP + 1-Radyl-2-acyl-sn-glycero-3-phosphocholine  (cytosol)

6. CTP:choline-phosphate cytidylyltransferase (rxn01885_c0), EC 2.7.7.15
   CTP + 2-Trimethylaminoethylphosphonate <-> PPi + CMP-2-trimethylaminoethylphosphonate  (cytosol)
   Genes: NOEMGP_08630

7. CMP-N-trimethyl-2-aminoethylphosphonate:1,2-diacylglycerol cholinephosphotransferase (rxn06812_c0), EC 2.7.8.2, 2.7.8.16
   CMP-2-trimethylaminoethylphosphonate + 1,2-Diacyl-sn-glycerol <-> H+ + CMP + Diacylglyceryl-2-trimethylaminoethylphosphonate  (cytosol)